M4_S151.asm1 (Gibbons-Lab/2023_cdiff_venturelli): Glycerophospholipid metabolism
Organism: an organism or community that the file does not name
61 reactions and 3 genes.
The model file names no subsystems; reactions are grouped by the subsystem or pathway that their identifiers have in BiGG, VMH, KEGG or MetaCyc, so a group may be only a fragment of its pathway.

1. 2-acyl-glycerophospho-glycerol acyltransferase (n-C14:0)
   2-Acyl-sn-glycero-3-phosphoglycerol (n-C14:0) + ATP + Tetradecanoate (n-C14:0) => AMP + Phosphatidylglycerol (ditetradecanoyl, n-C14:0) + Diphosphate  (cytosol)

2. 2-acyl-glycerophospho-glycerol acyltransferase (n-C16:0)
   2-Acyl-sn-glycero-3-phosphoglycerol (n-C16:0) + ATP + Hexadecanoate (n-C16:0) => AMP + Phosphatidylglycerol (dihexadecanoyl, n-C16:0) + Diphosphate  (cytosol)

3. 2-acyl-glycerophospho-glycerol acyltransferase (n-C18:0)
   2-Acyl-sn-glycero-3-phosphoglycerol (n-C18:0) + ATP + Octadecanoate (n-C18:0) => AMP + Phosphatidylglycerol (dioctadecanoyl, n-C18:0) + Diphosphate  (cytosol)

4. 2-acyl-glycerophospho-glycerol acyltransferase (n-C18:1)
   2-Acyl-sn-glycero-3-phosphoglycerol (n-C18:1) + ATP + Octadecenoate (n-C18:1) => AMP + Phosphatidylglycerol (dioctadec-11-enoyl, n-C18:1) + Diphosphate  (cytosol)

5. Acyl-(acyl carrier protein):phosphate acyltransferase (C12:0)
   Dodecanoyl-ACP (n-C12:0ACP) + H+ + Phosphate => Acyl carrier protein + Dodecanoly-phosphate (n-C12:0)  (cytosol)

6. Acyl-phosphate:glycerol-3-phosphate acyltransferase (C12:0)
   Dodecanoly-phosphate (n-C12:0) + Glycerol 3-phosphate => 1-dodecanoyl-sn-glycerol 3-phosphate + H+ + Phosphate  (cytosol)
   Genes: M4_S151_k141_53_89

7. 1-tetradecanoyl-sn-glycerol 3-phosphate O-acyltransferase (n-C12:0), EC 2.3.1.51
   1-dodecanoyl-sn-glycerol 3-phosphate + Dodecanoyl-ACP (n-C12:0ACP) => Acyl carrier protein + 1,2-didodecanoyl-sn-glycerol 3-phosphate  (cytosol)

8. CDP-diacylglycerol synthetase (n-C12:0), EC 2.7.7.41
   CTP + H+ + 1,2-didodecanoyl-sn-glycerol 3-phosphate => CDP-1,2-didodecanoylglycerol + Diphosphate  (cytosol)
   Genes: M4_S151_k141_9_191

9. CDP-Diacylglycerol pyrophostatase (n-C12:0), EC 3.6.1.26
   CDP-1,2-didodecanoylglycerol + H2O => CMP + 2 H+ + 1,2-didodecanoyl-sn-glycerol 3-phosphate  (cytosol)

10. Acyl-(acyl carrier protein):phosphate acyltransferase (C14:1)
   H+ + Phosphate + Cis-tetradec-7-enoyl-[acyl-carrier protein] (n-C14:1) => Acyl carrier protein + Tetradecanoyl-phosphate (n-C14:1)  (cytosol)

11. Acyl-phosphate:glycerol-3-phosphate acyltransferase (C14:1)
   Glycerol 3-phosphate + Tetradecanoyl-phosphate (n-C14:1) => 1-tetradec-7-enoyl-sn-glycerol 3-phosphate + H+ + Phosphate  (cytosol)
   Genes: M4_S151_k141_53_89

12. 1-tetradec-7-enoyl-sn-glycerol 3-phosphate O-acyltransferase (n-C14:1), EC 2.3.1.51
   1-tetradec-7-enoyl-sn-glycerol 3-phosphate + Cis-tetradec-7-enoyl-[acyl-carrier protein] (n-C14:1) => Acyl carrier protein + 1,2-ditetradec-7-enoyl-sn-glycerol 3-phosphate  (cytosol)

13. Acyl-(acyl carrier protein):phosphate acyltransferase (C16:1)
   H+ + Cis-hexadec-9-enoyl-[acyl-carrier protein] (n-C16:1) + Phosphate => Acyl carrier protein + Hexadecanoyl-phosphate (n-C16:1)  (cytosol)

14. Acyl-phosphate:glycerol-3-phosphate acyltransferase (C16:1)
   Glycerol 3-phosphate + Hexadecanoyl-phosphate (n-C16:1) => 1-hexadec-9-enoyl-sn-glycerol 3-phosphate + H+ + Phosphate  (cytosol)
   Genes: M4_S151_k141_53_89

15. 1-hexadec-7-enoyl-sn-glycerol 3-phosphate O-acyltransferase (n-C16:1), EC 2.3.1.51
   1-hexadec-9-enoyl-sn-glycerol 3-phosphate + Cis-hexadec-9-enoyl-[acyl-carrier protein] (n-C16:1) => Acyl carrier protein + 1,2-dihexadec-9-enoyl-sn-glycerol 3-phosphate  (cytosol)

16. CDP-diacylglycerol synthetase (n-C16:1), EC 2.7.7.41
   CTP + H+ + 1,2-dihexadec-9-enoyl-sn-glycerol 3-phosphate => CDP-1,2-dihexadec-9-enoylglycerol + Diphosphate  (cytosol)
   Genes: M4_S151_k141_9_191

17. Phosphatidylglycerol synthase (n-C16:1), EC 2.7.8.5
   CDP-1,2-dihexadec-9-enoylglycerol + Glycerol 3-phosphate => CMP + H+ + Phosphatidylglycerophosphate (dihexadec-9-enoyl, n-C16:1)  (cytosol)

18. Phosphatidylglycerol phosphate phosphatase (n-C16:1), EC 3.1.3.27
   H2O + Phosphatidylglycerophosphate (dihexadec-9-enoyl, n-C16:1) => Phosphatidylglycerol (dihexadec-9-enoyl, n-C16:1) + Phosphate  (cytosol)

19. Phosphatidylserine syntase (n-C16:1), EC 2.7.8.8
   CDP-1,2-dihexadec-9-enoylglycerol + L-Serine => CMP + H+ + Phosphatidylserine (dihexadec-9-enoyl, n-C16:1)  (cytosol)

20. Phosphatidylserine decarboxylase (n-C16:1), EC 4.1.1.65
   H+ + Phosphatidylserine (dihexadec-9-enoyl, n-C16:1) => CO2 + Phosphatidylethanolamine (dihexadec-9enoyl, n-C16:1)  (cytosol)

21. Diacylglycerol kinase (n-C14:0)
   1,2-Diacyl-sn-glycerol (ditetradecanoyl, n-C14:0) + ATP => ADP + H+ + 1,2-ditetradecanoyl-sn-glycerol 3-phosphate  (cytosol)

22. CDP-diacylglycerol synthetase (n-C14:0), EC 2.7.7.41
   CTP + H+ + 1,2-ditetradecanoyl-sn-glycerol 3-phosphate => CDP-1,2-ditetradecanoylglycerol + Diphosphate  (cytosol)
   Genes: M4_S151_k141_9_191

23. CDP-Diacylglycerol pyrophostatase (n-C14:0), EC 3.6.1.26
   CDP-1,2-ditetradecanoylglycerol + H2O => CMP + 2 H+ + 1,2-ditetradecanoyl-sn-glycerol 3-phosphate  (cytosol)

24. Diacylglycerol kinase (n-C16:0), EC 2.7.1.107
   1,2-Diacyl-sn-glycerol (dihexadecanoyl, n-C16:0) + ATP => ADP + H+ + 1,2-dihexadecanoyl-sn-glycerol 3-phosphate  (cytosol)

25. CDP-diacylglycerol synthetase (n-C16:0), EC 2.7.7.41
   CTP + H+ + 1,2-dihexadecanoyl-sn-glycerol 3-phosphate => CDP-1,2-dihexadecanoylglycerol + Diphosphate  (cytosol)
   Genes: M4_S151_k141_9_191

26. CDP-Diacylglycerol pyrophostatase (n-C16:0), EC 3.6.1.26
   CDP-1,2-dihexadecanoylglycerol + H2O => CMP + 2 H+ + 1,2-dihexadecanoyl-sn-glycerol 3-phosphate  (cytosol)

27. Diacylglycerol kinase (n-C16:1)
   1,2-Diacyl-sn-glycerol (dihexadec-9-enoyl, n-C16:1) + ATP => ADP + H+ + 1,2-dihexadec-9-enoyl-sn-glycerol 3-phosphate  (cytosol)

28. Diacylglycerol kinase (n-C18:0)
   1,2-Diacyl-sn-glycerol (dioctadecanoyl, n-C18:0) + ATP => ADP + H+ + 1,2-dioctadecanoyl-sn-glycerol 3-phosphate  (cytosol)

29. CDP-diacylglycerol synthetase (n-C18:0), EC 2.7.7.41
   CTP + H+ + 1,2-dioctadecanoyl-sn-glycerol 3-phosphate => CDP-1,2-dioctadecanoylglycerol + Diphosphate  (cytosol)
   Genes: M4_S151_k141_9_191

30. CDP-Diacylglycerol pyrophostatase (n-C18:0), EC 3.6.1.26
   CDP-1,2-dioctadecanoylglycerol + H2O => CMP + 2 H+ + 1,2-dioctadecanoyl-sn-glycerol 3-phosphate  (cytosol)

31. Diacylglycerol kinase (n-C18:1)
   1,2-Diacyl-sn-glycerol (dioctadec-11-enoyl, n-C18:1) + ATP => ADP + H+ + 1,2-dioctadec-11-enoyl-sn-glycerol 3-phosphate  (cytosol)

32. CDP-diacylglycerol synthetase (n-C18:1), EC 2.7.7.41
   CTP + H+ + 1,2-dioctadec-11-enoyl-sn-glycerol 3-phosphate => CDP-1,2-dioctadec-11-enoylglycerol + Diphosphate  (cytosol)
   Genes: M4_S151_k141_9_191

33. CDP-Diacylglycerol pyrophostatase (n-C18:1), EC 3.6.1.26
   CDP-1,2-dioctadec-11-enoylglycerol + H2O => CMP + 2 H+ + 1,2-dioctadec-11-enoyl-sn-glycerol 3-phosphate  (cytosol)

34. Lysophospholipase L2 (2-acylglycerophosphotidate, n-C12:0), EC 3.1.1.5
   2-dodecanoyl-sn-glycerol 3-phosphate + H2O => Dodecanoate (n-C12:0) + Glycerol 3-phosphate + 2 H+  (cytosol)

35. 2-acyl-glycerophospho-ethanolamine acyltransferase (n-C12:0)
   2-Acyl-sn-glycero-3-phosphoethanolamine (n-C12:0) + ATP + Dodecanoate (n-C12:0) => AMP + Phosphatidylethanolamine (didodecanoyl, n-C12:0) + Diphosphate  (cytosol)

36. 2-acyl-glycerophospho-glycerol acyltransferase (n-C12:0)
   2-Acyl-sn-glycero-3-phosphoglycerol (n-C12:0) + ATP + Dodecanoate (n-C12:0) => AMP + Phosphatidylglycerol (didodecanoyl, n-C12:0) + Diphosphate  (cytosol)

37. Glycerol-3-phosphate acyltransferase (C16:1), EC 2.3.1.15
   Glycerol 3-phosphate + Cis-hexadec-9-enoyl-[acyl-carrier protein] (n-C16:1) => 1-hexadec-9-enoyl-sn-glycerol 3-phosphate + Acyl carrier protein  (cytosol)
   Genes: M4_S151_k141_53_89

38. Lysophospholipase L2 (2-acylglycerophosphotidate, n-C14:1), EC 3.1.1.5
   2-tetradec-7-enoyl-sn-glycerol 3-phosphate + H2O => Glycerol 3-phosphate + 2 H+ + Tetradecenoate (n-C14:1)  (cytosol)

39. 2-acyl-glycerophospho-ethanolamine acyltransferase (n-C14:1)
   2-Acyl-sn-glycero-3-phosphoethanolamine (n-C14:1) + ATP + Tetradecenoate (n-C14:1) => AMP + Phosphatidylethanolamine (ditetradec-7-enoyl, n-C14:1) + Diphosphate  (cytosol)

40. 2-acyl-glycerophospho-glycerol acyltransferase (n-C14:1)
   2-Acyl-sn-glycero-3-phosphoglycerol (n-C14:1) + ATP + Tetradecenoate (n-C14:1) => AMP + Phosphatidylglycerol (ditetradec-7-enoyl, n-C14:1) + Diphosphate  (cytosol)

41. Lysophospholipase L2 (2-acylglycerophosphoethanolamine, n-C16:1)
   2-Acyl-sn-glycero-3-phosphoethanolamine (n-C16:1) + H2O => Sn-Glycero-3-phosphoethanolamine + H+ + Hexadecenoate (n-C16:1)  (cytosol)

42. Glycerophosphodiester phosphodiesterase (Glycerophosphoethanolamine), EC 3.1.4.2, 3.1.4.46
   Sn-Glycero-3-phosphoethanolamine + H2O => Ethanolamine + Glycerol 3-phosphate + H+  (cytosol)
   Genes: M4_S151_k141_9_100

43. Lysophospholipase L2 (2-acylglycerophosphoglycerol, n-C16:1)
   2-Acyl-sn-glycero-3-phosphoglycerol (n-C16:1) + H2O => Glycerophosphoglycerol + H+ + Hexadecenoate (n-C16:1)  (cytosol)

44. Glycerophosphodiester phosphodiesterase (Glycerophosphoglycerol), EC 3.1.4.46
   Glycerophosphoglycerol + H2O => Glycerol 3-phosphate + Glycerol + H+  (cytosol)
   Genes: M4_S151_k141_9_100

45. Phosphatidate phosphatase (periplasmic, n-C14:0)
   H2O + 1,2-ditetradecanoyl-sn-glycerol 3-phosphate => 1,2-Diacyl-sn-glycerol (ditetradecanoyl, n-C14:0) + Phosphate  (periplasm)

46. Phosphatidate phosphatase (periplasmic, n-C16:0), EC 3.1.3.4
   H2O + 1,2-dihexadecanoyl-sn-glycerol 3-phosphate => 1,2-Diacyl-sn-glycerol (dihexadecanoyl, n-C16:0) + Phosphate  (periplasm)

47. Phosphatidate phosphatase (periplasmic, n-C16:1)
   H2O + 1,2-dihexadec-9-enoyl-sn-glycerol 3-phosphate => 1,2-Diacyl-sn-glycerol (dihexadec-9-enoyl, n-C16:1) + Phosphate  (periplasm)

48. Phosphatidate phosphatase (periplasmic, n-C18:0)
   H2O + 1,2-dioctadecanoyl-sn-glycerol 3-phosphate => 1,2-Diacyl-sn-glycerol (dioctadecanoyl, n-C18:0) + Phosphate  (periplasm)

49. Phosphatidate phosphatase (periplasmic, n-C18:1)
   H2O + 1,2-dioctadec-11-enoyl-sn-glycerol 3-phosphate => 1,2-Diacyl-sn-glycerol (dioctadec-11-enoyl, n-C18:1) + Phosphate  (periplasm)

50. Phospholipase A1 (phosphatidate, n-C12:0) (periplasm), EC 3.1.1.32
   H2O + 1,2-didodecanoyl-sn-glycerol 3-phosphate => 2-dodecanoyl-sn-glycerol 3-phosphate + Dodecanoate (n-C12:0)  (periplasm)

51. Phospholipase A1 (phosphatidate, n-C14:1) (periplasm), EC 3.1.1.32
   H2O + 1,2-ditetradec-7-enoyl-sn-glycerol 3-phosphate => 2-tetradec-7-enoyl-sn-glycerol 3-phosphate + Tetradecenoate (n-C14:1)  (periplasm)

52. Phospholipase A1 (phosphatidylethanolamine, n-C12:0) (periplasm)
   H2O + Phosphatidylethanolamine (didodecanoyl, n-C12:0) => 2-Acyl-sn-glycero-3-phosphoethanolamine (n-C12:0) + Dodecanoate (n-C12:0) + H+  (periplasm)

53. Phospholipase A1 (phosphatidylethanolamine, n-C14:1) (periplasm)
   H2O + Phosphatidylethanolamine (ditetradec-7-enoyl, n-C14:1) => 2-Acyl-sn-glycero-3-phosphoethanolamine (n-C14:1) + H+ + Tetradecenoate (n-C14:1)  (periplasm)

54. Phospholipase A1 (phosphatidylethanolamine, n-C16:1) (periplasm)
   H2O + Phosphatidylethanolamine (dihexadec-9enoyl, n-C16:1) => 2-Acyl-sn-glycero-3-phosphoethanolamine (n-C16:1) + H+ + Hexadecenoate (n-C16:1)  (periplasm)

55. Phospholipase A1 (phosphatidylglycerol, n-C12:0) (periplasm)
   H2O + Phosphatidylglycerol (didodecanoyl, n-C12:0) => 2-Acyl-sn-glycero-3-phosphoglycerol (n-C12:0) + Dodecanoate (n-C12:0) + H+  (periplasm)

56. Phospholipase A1 (phosphatidylglycerol, n-C14:0) (periplasm)
   H2O + Phosphatidylglycerol (ditetradecanoyl, n-C14:0) => 2-Acyl-sn-glycero-3-phosphoglycerol (n-C14:0) + H+ + Tetradecanoate (n-C14:0)  (periplasm)

57. Phospholipase A1 (phosphatidylglycerol, n-C14:1) (periplasm)
   H2O + Phosphatidylglycerol (ditetradec-7-enoyl, n-C14:1) => 2-Acyl-sn-glycero-3-phosphoglycerol (n-C14:1) + H+ + Tetradecenoate (n-C14:1)  (periplasm)

58. Phospholipase A1 (phosphatidylglycerol, n-C16:0) (periplasm)
   H2O + Phosphatidylglycerol (dihexadecanoyl, n-C16:0) => 2-Acyl-sn-glycero-3-phosphoglycerol (n-C16:0) + H+ + Hexadecanoate (n-C16:0)  (periplasm)

59. Phospholipase A1 (phosphatidylglycerol, n-C16:1) (periplasm)
   H2O + Phosphatidylglycerol (dihexadec-9-enoyl, n-C16:1) => 2-Acyl-sn-glycero-3-phosphoglycerol (n-C16:1) + H+ + Hexadecenoate (n-C16:1)  (periplasm)

60. Phospholipase A1 (phosphatidylglycerol, n-C18:0) (periplasm)
   H2O + Phosphatidylglycerol (dioctadecanoyl, n-C18:0) => 2-Acyl-sn-glycero-3-phosphoglycerol (n-C18:0) + H+ + Octadecanoate (n-C18:0)  (periplasm)

61. Phospholipase A1 (phosphatidylglycerol, n-C18:1) (periplasm)
   H2O + Phosphatidylglycerol (dioctadec-11-enoyl, n-C18:1) => 2-Acyl-sn-glycero-3-phosphoglycerol (n-C18:1) + H+ + Octadecenoate (n-C18:1)  (periplasm)

Genes: M4_S151_k141_53_89, M4_S151_k141_9_191, M4_S151_k141_9_100